One subsystem of modelSbo (franciscozorrilla/Chalmers-iGEM2018), a genome-scale metabolic model of an organism or community that the file does not name: 41 reactions and 8 genes.

1. peroxisomal acyl-CoA thioesterase, EC 3.1.2.2
   decanoyl-CoA + H2O → coenzyme A + decanoate + H+  (peroxisome)
   Genes: KQC42956.1
   Note: Reaction included by getModelFromHomology

2. peroxisomal acyl-CoA thioesterase, EC 3.1.2.2
   H2O + lauroyl-CoA → coenzyme A + H+ + laurate  (peroxisome)
   Genes: KQC42956.1
   Note: Reaction included by getModelFromHomology

3. peroxisomal acyl-CoA thioesterase, EC 3.1.2.2
   H2O + palmitoyl-CoA → coenzyme A + H+ + palmitate  (peroxisome)
   Genes: KQC42956.1
   Note: Reaction included by getModelFromHomology

4. peroxisomal acyl-CoA thioesterase, EC 3.1.2.2
   H2O + myristoyl-CoA → coenzyme A + H+ + myristate  (peroxisome)
   Genes: KQC42956.1
   Note: Reaction included by getModelFromHomology

5. peroxisomal acyl-CoA thioesterase, EC 3.1.2.2
   H2O + stearoyl-CoA → coenzyme A + H+ + stearate  (peroxisome)
   Genes: KQC42956.1
   Note: Reaction included by getModelFromHomology

6. peroxisomal acyl-CoA thioesterase, EC 3.1.2.2
   H2O + octanoyl-CoA → coenzyme A + H+ + octanoate  (peroxisome)
   Genes: KQC42956.1
   Note: Reaction included by getModelFromHomology

7. enoyl-ACP reductase (butanoyl-ACP), EC 1.3.1.104
   H+ + NADPH + trans-but-2-enoyl-ACP → NADP(+) + butanoyl-ACP  (mitochondrion)
   Genes: KQC45444.1
   Note: Reaction included by getModelFromHomology

8. enoyl-ACP reductase (hexanoyl-ACP), EC 1.3.1.104
   H+ + NADPH + trans-hex-2-enoyl-ACP → NADP(+) + hexanoyl-ACP  (mitochondrion)
   Genes: KQC45444.1
   Note: Reaction included by getModelFromHomology

9. enoyl-ACP reductase (octanoyl-ACP), EC 1.3.1.104
   H+ + NADPH + trans-oct-2-enoyl-ACP → NADP(+) + octanoyl-ACP  (mitochondrion)
   Genes: KQC45444.1
   Note: Reaction included by getModelFromHomology

10. elongase I (3-oxotetradecanoyl-CoA), EC 2.3.1.199
   lauroyl-CoA + malonyl-CoA + H+ → carbon dioxide + coenzyme A + 3-oxotetradecanoyl-CoA  (endoplasmic reticulum membrane)
   Genes: KQC42449.1 or KQC43145.1 or KQC45241.1
   Note: Reaction included by getModelFromHomology

11. B-ketoacyl-CoA reductase ((S)-3-hydroxytetradecanoyl-CoA), EC 1.1.1.330
   H+ + 3-oxotetradecanoyl-CoA + NADPH → NADP(+) + (S)-3-hydroxytetradecanoyl-CoA  (endoplasmic reticulum membrane)
   Genes: KQC45565.1
   Note: Reaction included by getModelFromHomology

12. B-hydroxyacyl-CoA dehydratase (trans-tetradec-2-enoyl-CoA), EC 4.2.1.134
   (S)-3-hydroxytetradecanoyl-CoA ⇌ H2O + trans-tetradec-2-enoyl-CoA  (endoplasmic reticulum membrane)
   Genes: KQC43059.1
   Note: Reaction included by getModelFromHomology

13. trans-2-enoyl-CoA reductase (n-C14:0CoA), EC 1.3.1.93
   H+ + NADPH + trans-tetradec-2-enoyl-CoA → myristoyl-CoA + NADP(+)  (endoplasmic reticulum membrane)
   Genes: KQC44979.1
   Note: Reaction included by getModelFromHomology

14. elongase I (3-oxopalmitoyl-CoA), EC 2.3.1.199
   malonyl-CoA + H+ + myristoyl-CoA → carbon dioxide + coenzyme A + 3-oxopalmitoyl-CoA  (endoplasmic reticulum membrane)
   Genes: KQC42449.1 or KQC43145.1 or KQC45241.1
   Note: Reaction included by getModelFromHomology

15. B-ketoacyl-CoA reductase ((S)-3-hydroxypalmitoyl-CoA), EC 1.1.1.330
   H+ + 3-oxopalmitoyl-CoA + NADPH → NADP(+) + (S)-3-hydroxypalmitoyl-CoA  (endoplasmic reticulum membrane)
   Genes: KQC45565.1
   Note: Reaction included by getModelFromHomology

16. B-hydroxyacyl-CoA dehydratase (trans-hexadec-2-enoyl-CoA), EC 4.2.1.134
   (S)-3-hydroxypalmitoyl-CoA ⇌ H2O + trans-hexadec-2-enoyl-CoA  (endoplasmic reticulum membrane)
   Genes: KQC43059.1
   Note: Reaction included by getModelFromHomology

17. trans-2-enoyl-CoA reductase (n-C16:0CoA), EC 1.3.1.93
   H+ + NADPH + trans-hexadec-2-enoyl-CoA → palmitoyl-CoA + NADP(+)  (endoplasmic reticulum membrane)
   Genes: KQC44979.1
   Note: Reaction included by getModelFromHomology

18. elongase II (3-oxooctadecanoyl-CoA), EC 2.3.1.199
   malonyl-CoA + H+ + palmitoyl-CoA → carbon dioxide + coenzyme A + 3-oxooctadecanoyl-CoA  (endoplasmic reticulum membrane)
   Genes: KQC42449.1 or KQC43145.1 or KQC45241.1
   Note: Reaction included by getModelFromHomology

19. B-ketoacyl-CoA reductase (3-hydroxyoctadecanoyl-CoA), EC 1.1.1.330
   H+ + 3-oxooctadecanoyl-CoA + NADPH → NADP(+) + 3-hydroxyoctadecanoyl-CoA  (endoplasmic reticulum membrane)
   Genes: KQC45565.1
   Note: Reaction included by getModelFromHomology

20. B-hydroxyacyl-CoA dehydratase (trans-octadec-2-enoyl-CoA), EC 4.2.1.134
   3-hydroxyoctadecanoyl-CoA ⇌ H2O + trans-octadec-2-enoyl-CoA  (endoplasmic reticulum membrane)
   Genes: KQC43059.1
   Note: Reaction included by getModelFromHomology

21. trans-2-enoyl-CoA reductase (n-C18:0CoA), EC 1.3.1.93
   H+ + NADPH + trans-octadec-2-enoyl-CoA → stearoyl-CoA + NADP(+)  (endoplasmic reticulum membrane)
   Genes: KQC44979.1
   Note: Reaction included by getModelFromHomology

22. elongase II or III (3-oxoicosanoyl-CoA), EC 2.3.1.199
   malonyl-CoA + H+ + stearoyl-CoA → carbon dioxide + coenzyme A + 3-oxoicosanoyl-CoA  (endoplasmic reticulum membrane)
   Genes: KQC42449.1 or KQC43145.1 or KQC45241.1
   Note: Reaction included by getModelFromHomology

23. B-ketoacyl-CoA reductase (3-hydroxyicosanoyl-CoA), EC 1.1.1.330
   H+ + 3-oxoicosanoyl-CoA + NADPH → NADP(+) + 3-hydroxyicosanoyl-CoA  (endoplasmic reticulum membrane)
   Genes: KQC45565.1
   Note: Reaction included by getModelFromHomology

24. B-hydroxyacyl-CoA dehydratase (trans-icos-2-enoyl-CoA), EC 4.2.1.134
   3-hydroxyicosanoyl-CoA ⇌ H2O + trans-icos-2-enoyl-CoA  (endoplasmic reticulum membrane)
   Genes: KQC43059.1
   Note: Reaction included by getModelFromHomology

25. trans-2-enoyl-CoA reductase (n-C20:0CoA), EC 1.3.1.93
   H+ + NADPH + trans-icos-2-enoyl-CoA → icosanoyl-CoA + NADP(+)  (endoplasmic reticulum membrane)
   Genes: KQC44979.1
   Note: Reaction included by getModelFromHomology

26. elongase II or III (3-oxodocosanoyl-CoA), EC 2.3.1.199
   malonyl-CoA + H+ + icosanoyl-CoA → carbon dioxide + coenzyme A + 3-oxodocosanoyl-CoA  (endoplasmic reticulum membrane)
   Genes: KQC42449.1 or KQC43145.1 or KQC45241.1
   Note: Reaction included by getModelFromHomology

27. B-ketoacyl-CoA reductase (3-hydroxydocosanoyl-CoA), EC 1.1.1.330
   H+ + 3-oxodocosanoyl-CoA + NADPH → NADP(+) + 3-hydroxydocosanoyl-CoA  (endoplasmic reticulum membrane)
   Genes: KQC45565.1
   Note: Reaction included by getModelFromHomology

28. B-hydroxyacyl-CoA dehydratase (trans-docos-2-enoyl-CoA), EC 4.2.1.134
   3-hydroxydocosanoyl-CoA ⇌ H2O + trans-docos-2-enoyl-CoA  (endoplasmic reticulum membrane)
   Genes: KQC43059.1
   Note: Reaction included by getModelFromHomology

29. trans-2-enoyl-CoA reductase (n-C22:0CoA), EC 1.3.1.93
   H+ + NADPH + trans-docos-2-enoyl-CoA → docosanoyl-CoA + NADP(+)  (endoplasmic reticulum membrane)
   Genes: KQC44979.1
   Note: Reaction included by getModelFromHomology

30. elongase II or III (3-oxotetracosanoyl-CoA), EC 2.3.1.199
   malonyl-CoA + H+ + docosanoyl-CoA → carbon dioxide + coenzyme A + 3-oxotetracosanoyl-CoA  (endoplasmic reticulum membrane)
   Genes: KQC42449.1 or KQC43145.1 or KQC45241.1
   Note: Reaction included by getModelFromHomology

31. B-ketoacyl-CoA reductase (3-hydroxytetracosanoyl-CoA), EC 1.1.1.330
   H+ + 3-oxotetracosanoyl-CoA + NADPH → NADP(+) + 3-hydroxytetracosanoyl-CoA  (endoplasmic reticulum membrane)
   Genes: KQC45565.1
   Note: Reaction included by getModelFromHomology

32. B-hydroxyacyl-CoA dehydratase (trans-tetracos-2-enoyl-CoA), EC 4.2.1.134
   3-hydroxytetracosanoyl-CoA ⇌ H2O + trans-tetracos-2-enoyl-CoA  (endoplasmic reticulum membrane)
   Genes: KQC43059.1
   Note: Reaction included by getModelFromHomology

33. trans-2-enoyl-CoA reductase (n-C24:0CoA), EC 1.3.1.93
   H+ + NADPH + trans-tetracos-2-enoyl-CoA → tetracosanoyl-CoA + NADP(+)  (endoplasmic reticulum membrane)
   Genes: KQC44979.1
   Note: Reaction included by getModelFromHomology

34. elongase III (3-oxohexacosanoyl-CoA), EC 2.3.1.199
   malonyl-CoA + H+ + tetracosanoyl-CoA → carbon dioxide + coenzyme A + 3-oxohexacosanoyl-CoA  (endoplasmic reticulum membrane)
   Genes: KQC42449.1 or KQC43145.1 or KQC45241.1
   Note: Reaction included by getModelFromHomology

35. B-ketoacyl-CoA reductase ((S)-3-hydroxyhexacosanoyl-CoA), EC 1.1.1.330
   H+ + 3-oxohexacosanoyl-CoA + NADPH → NADP(+) + (S)-3-hydroxyhexacosanoyl-CoA  (endoplasmic reticulum membrane)
   Genes: KQC45565.1
   Note: Reaction included by getModelFromHomology

36. B-hydroxyacyl-CoA dehydratase (trans-hexacos-2-enoyl-CoA), EC 4.2.1.134
   (S)-3-hydroxyhexacosanoyl-CoA ⇌ H2O + trans-hexacos-2-enoyl-CoA  (endoplasmic reticulum membrane)
   Genes: KQC43059.1
   Note: Reaction included by getModelFromHomology

37. trans-2-enoyl-CoA reductase (n-C26:0CoA), EC 1.3.1.93
   H+ + NADPH + trans-hexacos-2-enoyl-CoA → NADP(+) + hexacosanoyl-CoA  (endoplasmic reticulum membrane)
   Genes: KQC44979.1
   Note: Reaction included by getModelFromHomology

38. peroxisomal acyl-CoA thioesterase (4:0), EC 3.1.2.2
   H2O + butanoyl-CoA → coenzyme A + H+ + butyrate  (peroxisome)
   Genes: KQC42956.1
   Note: Reaction included by getModelFromHomology

39. peroxisomal acyl-CoA thioesterase (6:0), EC 3.1.2.2
   H2O + hexanoyl-CoA → coenzyme A + H+ + hexanoate  (peroxisome)
   Genes: KQC42956.1
   Note: Reaction included by getModelFromHomology

40. peroxisomal acyl-CoA thioesterase (16:1), EC 3.1.2.2
   H2O + palmitoleoyl-CoA(4-) → coenzyme A + H+ + palmitoleate  (peroxisome)
   Genes: KQC42956.1
   Note: Reaction included by getModelFromHomology

41. peroxisomal acyl-CoA thioesterase (18:1), EC 3.1.2.2
   H2O + oleoyl-CoA → coenzyme A + H+ + oleate  (peroxisome)
   Genes: KQC42956.1
   Note: Reaction included by getModelFromHomology

Genes: KQC42956.1, KQC45444.1, KQC42449.1, KQC43145.1, KQC45241.1, KQC45565.1, KQC43059.1, KQC44979.1

Subsystem: Fatty acid elongation